Propanoate metabolism in Klebsiella pneumoniae 361 1301
Subsystem of AGORA2 Klebsiella pneumoniae 361 1301, a genome-scale metabolic model of Klebsiella pneumoniae 361 1301, version 2.01. It holds 15 reactions and 44 genes.
Reactions are grouped by the subsystem they have in other AGORA2 strains.

- (S)-propane-1,2-diol → Water + Propanal in the cytoplasm. S Propane 1 2 diol dehydratase (EC 4.2.1.28), encoded by WP_002917676.1 or WP_002915744.1 or J050_RS13670 or J050_RS10940 or J050_RS13680 or J050_RS10930 or WP_002915750.1 or J050_RS13675 or WP_002915746.1 or J050_RS10935.
- 3-Hydroxypropanal + proton + Nicotinamide adenine dinucleotide - reduced → Propane-1,3-diol + Nicotinamide adenine dinucleotide in the cytoplasm. 1,3-propanediol dehydrogenase (EC 1.1.1.202), no gene assigned.
- 2-Hydroxybutyrate + Nicotinamide adenine dinucleotide ⇌ 2-Oxobutanoate + proton + Nicotinamide adenine dinucleotide - reduced in the cytoplasm. 2-Hydroxybutyrate:NAD+ Oxidoreductase (EC 1.1.1.27), encoded by J050_RS08580 or WP_002904491.1 or J050_RS12730 or J050_RS05300.
- 2-Oxobutanoate + Coenzyme A → Formate + Propanoyl-CoA in the cytoplasm. 2-Oxobutanoate formate lyase (EC 2.3.1.54), encoded by J050_RS18860 or J050_RS07760 or J050_RS10180 or J050_RS19945.
- Water + Oxaloacetate + Propanoyl-CoA → 2-methylcitrate(3-) + Coenzyme A + proton in the cytoplasm. 2-Methylcitrate Synthase (EC 2.3.3.5), encoded by J050_RS03835.
- Flavin adenine dinucleotide oxidized + Propanoyl-CoA ⇌ Flavin adenine dinucleotide reduced + acryloyl-CoA(4-) in the cytoplasm. Propanoyl-CoA:FAD 2,3-oxidoreductase, encoded by J050_RS09595 or J050_RS09605 or WP_004151338.1.
- hydrogenphosphate + Propanoyl-CoA → Coenzyme A + Propanoyl phosphate in the cytoplasm. Phosphate acetyltransferase (EC 2.3.1.8), encoded by WP_002913722.1 or J050_RS02085 or WP_002913196.1.
- ADP + Propanoyl phosphate ⇌ ATP + Propionate in the cytoplasm. Propionate kinase (EC 2.7.2.1), encoded by WP_002913195.1 or J050_RS18855 or J050_RS02080 or J050_RS18855 or WP_002915859.1 or J050_RS10855 or WP_002915859.1 or J050_RS18855.
- ATP + Coenzyme A + Propionate → ADP + hydrogenphosphate + Propanoyl-CoA in the cytoplasm. Acetate Coenzyme A Ligase (ADP-Forming) (EC 6.2.1.13), encoded by (J050_RS04270 or WP_002885145.1) and unknown gene.
- (S)-methylmalonyl-CoA(5-) + Pyruvate ⇌ Oxaloacetate + Propanoyl-CoA in the cytoplasm. S 2 Methyl 3 oxopropanoyl CoA pyruvate carboxyltransferase, encoded by J050_RS25275 or WP_002886928.1.
- Malonyl-CoA + Pyruvate ⇌ Acetyl-CoA + Oxaloacetate in the cytoplasm. Malonyl CoA pyruvate carboxytransferase, encoded by WP_002886928.1 or J050_RS25275.
- 3-hydroxypropionate + Nicotinamide adenine dinucleotide ⇌ proton + 3-oxopropanoate + Nicotinamide adenine dinucleotide - reduced in the cytoplasm. 3-Hydroxypropionate Dehydrogenase (EC 1.1.1.59), encoded by J050_RS17000.
- Coenzyme A + 3-oxopropanoate + Nicotinamide adenine dinucleotide phosphate ⇌ proton + Malonyl-CoA + Nicotinamide adenine dinucleotide phosphate - reduced in the cytoplasm. 3-Oxopropanoate:NADP+ oxidoreductase (decarboxylating, CoA-acetylating), encoded by J050_RS21655 or WP_002920570.1 or WP_002913227.1 or WP_004884666.1 or J050_RS06325.
- Acetoacetate + ATP + Coenzyme A → Acetoacetyl-CoA + AMP + Diphosphate in the cytoplasm. Acetoacetyl Coenzyme A:Acetate Coa-Transferase (EC 6.2.1.16), encoded by unknown gene and (WP_004150815.1 or J050_RS18700 or WP_002910904.1).
- (R)-methylmalonyl-CoA(5-) ⇌ (S)-methylmalonyl-CoA(5-) in the cytoplasm. methylmalonyl-CoA epimerase (EC 5.1.99.1), encoded by J050_RS21575.

Genes: WP_002917676.1, WP_002915744.1, J050_RS13670, J050_RS10940, J050_RS13680, J050_RS10930, WP_002915750.1, J050_RS13675, WP_002915746.1, J050_RS10935, J050_RS08580, WP_002904491.1, J050_RS12730, J050_RS05300, J050_RS17000, WP_004150815.1, J050_RS18700, WP_002910904.1, J050_RS04270, WP_002885145.1, WP_002886928.1, J050_RS25275, J050_RS03835, J050_RS21575, J050_RS21655, WP_002920570.1, WP_002913227.1, WP_004884666.1, J050_RS06325, J050_RS18860, J050_RS07760, J050_RS10180, J050_RS19945, WP_002913195.1, J050_RS18855, J050_RS02080, WP_002915859.1, J050_RS10855, J050_RS09595, J050_RS09605, WP_004151338.1, WP_002913722.1, J050_RS02085, WP_002913196.1